One subsystem of AGORA2 Escherichia coli MS 145 7, a genome-scale metabolic model of Escherichia coli MS 145 7, version 2.01: 12 reactions and 6 genes.

1. acyl-CoA:sphingosine N-acyltransferase
   Acyl coenzyme A + sphinganine(1+) ⇌ CoA + dihydroceramide + 2 H+  (cytosol)
   Genes: WP_001348809.1

2. Acyl-CoA:sphingosine N-acyltransferase
   Acyl coenzyme A + sphingosine(1+) ⇌ CoA + N-acylsphingosine + 2 H+  (cytosol)
   Genes: WP_001348809.1

3. Sphingomyelin Synthase (Homo Sapiens)
   N-acylsphingosine + Phosphatidylcholine → diglyceride + sphingomyelin betaine  (cytosol)
   Genes: WP_000461657.1

4. Acyl-CoA:sphingosine N-acyltransferase
   Acyl coenzyme A + sphingosylphosphorylcholine ⇌ CoA + 2 H+ + sphingomyelin betaine  (cytosol)
   Genes: WP_001348809.1

5. N-Acetyl-D-galactosaminyl-(N-acetylneuraminyl)-D-galactosyl-D-glucosylceramide Hydrolase
   N-Acetyl-D-galactosaminyl-1,4-beta-N-acetylneuraminyl-2,3-alpha-D- galactosyl-1,4-beta-D-glucosylceramide + H2O ⇌ N-acetylneuraminate + GA2  (cytosol)
   Genes: WP_000871512.1

6. (N-Acetylneuraminyl)-D-galactosyl-D-glucosylceramide hydrolase
   beta-D-Galactosyl-1,4-beta-D-glucosylceramide + N-acetylneuraminate ⇌ alpha-N-acetylneuraminosyl-(2->3)-beta-D-galactosyl-(1->4)-beta-D-glucosylceramide(1-) + H2O  (cytosol)
   Genes: WP_000871512.1

7. beta-D-Galactosyl-1,4-beta-D-glucosylceramide galactohydrolase
   beta-D-Galactosyl-1,4-beta-D-glucosylceramide + H2O ⇌ D-Galactose + D-glucosyl-N-acylsphingosine  (cytosol)
   Genes: HMPREF9348_RS15025

8. beta-D-Galactosyl-1,4-beta-D-glucosylceramide galactohydrolase
   beta-D-Galactosyl-1,4-beta-D-glucosylceramide + H2O ⇌ beta D-Galactose + D-glucosyl-N-acylsphingosine  (cytosol)
   Genes: HMPREF9348_RS15025

9. Sialidase, Cytosol (Neu2)
   N-acetylneuraminosyl-D-galactosyl-N-acetyl-D-galactosaminyl-(N-acetylneuraminosyl)-D-galactosyl-D-glucosylceramide dianion + H2O → N-acetylneuraminate + ganglioside GM1  (cytosol)
   Genes: WP_000871512.1

10. Serine C-Palmitoyltransferase, EC 2.3.1.50
   H+ + Palmitoyl-CoA (n-C16:0CoA) + L-serine → (2S)-1-hydroxy-3-oxooctadecan-2-aminium + CO2 + CoA  (cytosol)
   Genes: WP_000184821.1

11. S-Adenosyl-L-Methionine:Methylethanolamine Phosphate N-Methyltransferase, EC 2.1.1.103
   N-methylethanolaminium phosphate(1-) + S-Adenosyl-L-methionine ⇌ Phosphodimethylethanolamine + S-Adenosyl-L-homocysteine + 2 H+  (cytosol)
   Genes: WP_000139068.1

12. S-Adenosyl-L-Methionine:Phosphodimethylethanolamine N-Methyltransferase, EC 2.1.1.103
   Phosphodimethylethanolamine + S-Adenosyl-L-methionine ⇌ S-Adenosyl-L-homocysteine + choline phosphate(1-)  (cytosol)
   Genes: WP_000139068.1

Genes: WP_001348809.1, WP_000871512.1, HMPREF9348_RS15025, WP_000184821.1, WP_000461657.1, WP_000139068.1

Subsystem: Sphingolipid metabolism